One subsystem of Lactobacillus plantarum strain Nizo1837 (Tjmoutinho/Lactobacillus), a genome-scale metabolic model of Lactiplantibacillus plantarum: 16 reactions and 21 genes.
The model file names no subsystems; reactions are grouped by the subsystem or pathway that their identifiers have in BiGG, VMH, KEGG or MetaCyc, so a group may be only a fragment of its pathway.

1. UDPglucose 4-epimerase, EC 5.1.3.2
   UDP-glucose ⇌ UDP-galactose  (cytosol)
   Genes: 1590_._264_._peg_._200 or 1590_._264_._peg_._2418 or 1590_._264_._peg_._2809 or 1590_._264_._peg_._3071

2. UDP-D-galactopyranose furanomutase, EC 5.4.99.9
   UDP-galactose ⇌ UDP-D-galacto-1,4-furanose  (cytosol)
   Genes: 1590_._264_._peg_._171 or 1590_._264_._peg_._217

3. UTP:alpha-D-galactose-1-phosphate uridylyltransferase, EC 2.7.7.10
   UTP + D-Galactose 1-phosphate ⇌ PPi + UDP-galactose  (cytosol)
   Genes: 1590_._264_._peg_._1471 or 1590_._264_._peg_._3072

4. D-Galactose 6-phosphate ketol-isomerase, EC 5.3.1.26
   6-Phospho-D-galactose ⇌ D-Tagatose 6-phosphate  (cytosol)
   Genes: 1590_._264_._peg_._3017

5. UTP:D-Tagatose 6-phosphate 1-phosphotransferase, EC 2.7.1.11
   UTP + D-Tagatose 6-phosphate ⇌ UDP + H+ + D-Tagatose 1,6-biphosphate  (cytosol)
   Genes: 1590_._264_._peg_._1084 or 1590_._264_._peg_._1910

6. CTP:D-Tagatose 6-phosphate 1-phosphotransferase, EC 2.7.1.11
   CTP + D-Tagatose 6-phosphate ⇌ H+ + CDP + D-Tagatose 1,6-biphosphate  (cytosol)
   Genes: 1590_._264_._peg_._1084 or 1590_._264_._peg_._1910

7. ATP:D-tagatose-6-phosphate 1-phosphotransferase, EC 2.7.1.11, 2.7.1.144, 2.7.1.56
   ATP + D-Tagatose 6-phosphate ⇌ ADP + H+ + D-Tagatose 1,6-biphosphate  (cytosol)
   Genes: 1590_._264_._peg_._2818 or 1590_._264_._peg_._307 or (1590_._264_._peg_._1084 or 1590_._264_._peg_._1910) or 1590_._264_._peg_._3070

8. ITP:D-Tagatose 6-phosphate 1-phosphotransferase, EC 2.7.1.11
   ITP + D-Tagatose 6-phosphate ⇌ H+ + IDP + D-Tagatose 1,6-biphosphate  (cytosol)
   Genes: 1590_._264_._peg_._1084 or 1590_._264_._peg_._1910

9. Galactitol-1-phosphate:NAD oxidoreductase, EC 1.1.1.-, 1.1.1.251
   NAD + Galactitol 1-phosphate ⇌ NADH + H+ + D-Tagatose 6-phosphate  (cytosol)
   Genes: 1590_._264_._peg_._3026 or 1590_._264_._peg_._3026

10. a-galactosidase (stachyose), EC 3.2.1.22
   H2O + Stachyose → Galactose + Melitose  (cytosol)
   Genes: 1590_._264_._peg_._3067

11. melibiose galactohydrolase, EC 3.2.1.22
   H2O + Melibiose ⇌ D-Glucose + Galactose  (cytosol)
   Genes: 1590_._264_._peg_._3067

12. ATP:D-galactose 1-phosphotransferase, EC 2.7.1.6
   ATP + Galactose ⇌ ADP + H+ + D-Galactose 1-phosphate  (cytosol)
   Genes: 1590_._264_._peg_._3070

13. Raffinose galactohydrolase, EC 3.2.1.22
   H2O + Melitose → Sucrose + Galactose  (cytosol)
   Genes: 1590_._264_._peg_._3067

14. sucrose glucohydrolase, EC 3.2.1.10, 3.2.1.20, 3.2.1.48
   H2O + Sucrose → D-Glucose + D-Fructose  (cytosol)
   Genes: (1590_._264_._peg_._528 or 1590_._264_._peg_._531 or 1590_._264_._peg_._545) or 1590_._264_._peg_._767

15. 2-dehydro-3-deoxy-D-galactonate-6-phosphate D-glyceraldehyde-3-phosphate-lyase (pyruvate-forming), EC 4.1.2.21, 4.1.2.55
   2-Dehydro-3-deoxy-D-galactonate 6-phosphate ⇌ Pyruvate + Glyceraldehyde3-phosphate  (cytosol)
   Genes: 1590_._264_._peg_._2534

16. rxn03838, EC 3.2.1.22
   H2O + Manninotriose → Galactose + Melibiose  (cytosol)
   Genes: 1590_._264_._peg_._3067

Genes: 1590_._264_._peg_._1084, 1590_._264_._peg_._1910, 1590_._264_._peg_._2818, 1590_._264_._peg_._307, 1590_._264_._peg_._3070, 1590_._264_._peg_._200, 1590_._264_._peg_._2418, 1590_._264_._peg_._2809, 1590_._264_._peg_._3071, 1590_._264_._peg_._528, 1590_._264_._peg_._531, 1590_._264_._peg_._545, 1590_._264_._peg_._767, 1590_._264_._peg_._171, 1590_._264_._peg_._217, 1590_._264_._peg_._3017, 1590_._264_._peg_._3067, 1590_._264_._peg_._3026, 1590_._264_._peg_._1471, 1590_._264_._peg_._3072, 1590_._264_._peg_._2534

Subsystem: Galactose metabolism